One subsystem of Lactobacillus plantarum strain CIF17A5 (Tjmoutinho/Lactobacillus), a genome-scale metabolic model of Lactiplantibacillus plantarum: 16 reactions and 15 genes.
The model file names no subsystems; reactions are grouped by the subsystem or pathway that their identifiers have in BiGG, VMH, KEGG or MetaCyc, so a group may be only a fragment of its pathway.

reaction | equation | compartment | EC | gene rule | PMID
ATP:shikimate 3-phosphotransferase | ATP + Shikimate ⇌ ADP + H+ + 3-phosphoshikimate | cytosol | 2.7.1.71 | 1590_._343_._peg_._522 | -
Phosphoenolpyruvate:3-phosphoshikimate 5-O-(1-carboxyvinyl)-transferase | Phosphoenolpyruvate + 3-phosphoshikimate → Phosphate + 5-O--1-Carboxyvinyl-3-phosphoshikimate | cytosol | 2.5.1.19 | - | -
5-O-(1-Carboxyvinyl)-3-phosphoshikimate phosphate-lyase (chorismate-forming) | 5-O--1-Carboxyvinyl-3-phosphoshikimate → Phosphate + Chorismate | cytosol | 4.2.3.5 | 1590_._343_._peg_._526 | -
Chorismate pyruvate-lyase (amino-accepting) | L-Glutamine + Chorismate → Pyruvate + L-Glutamate + H+ + Anthranilate | cytosol | 4.1.3.27 | 1590_._343_._peg_._1539 | -
N-(5-Phospho-D-ribosyl)anthranilate:pyrophosphate phosphoribosyl-transferase | Anthranilate + PRPP → PPi + H+ + N-5-phosphoribosyl-anthranilate | cytosol | 2.4.2.18 | 1590_._343_._peg_._1541 | -
N-(5-Phospho-beta-D-ribosyl)anthranilate ketol-isomerase | N-5-phosphoribosyl-anthranilate ⇌ 1-(2-carboxyphenylamino)-1-deoxyribulose 5-phosphate | cytosol | 5.3.1.24 | 1590_._343_._peg_._1543 | -
1-(2-Carboxyphenylamino)-1-deoxy-D-ribulose-5-phosphate carboxy-lyase(cyclizing) | H+ + 1-(2-carboxyphenylamino)-1-deoxyribulose 5-phosphate → H2O + CO2 + Indoleglycerol phosphate | cytosol | 4.1.1.48 | 1590_._343_._peg_._1542 | -
(1S,2R)-1-C-(indol-3-yl)glycerol 3-phosphate D-glyceraldehyde-3-phosphate-lyase | Indoleglycerol phosphate ⇌ Glyceraldehyde3-phosphate + indol | cytosol | 4.1.2.8, 4.2.1.20 | 1590_._343_._peg_._1544 and 1590_._343_._peg_._1545 | -
L-serine hydro-lyase (adding indole; L-tryptophan-forming) | L-Serine + indol → H2O + L-Tryptophan | cytosol | 4.2.1.122, 4.2.1.20 | 1590_._343_._peg_._1544 and 1590_._343_._peg_._1545 | -
chorismate pyruvate-lyase (amino-accepting; anthranilate-forming) | NH3 + Chorismate → H2O + Pyruvate + H+ + Anthranilate | cytosol | 4.1.3.27 | 1590_._343_._peg_._1539 | -
Prephenate:NAD+ oxidoreductase(decarboxylating) | NAD + Prephenate → NADH + CO2 + p-hydroxyphenylpyruvate | cytosol | 1.3.1.12 | 1590_._343_._peg_._523 | -
Prephenate:NADP+ oxidoreductase(decarboxylating) | NADP + Prephenate → NADPH + CO2 + p-hydroxyphenylpyruvate | cytosol | 1.3.1.13 | 1590_._343_._peg_._523 | -
Shikimate:NADP+ 3-oxidoreductase | NADP + Shikimate ⇌ NADPH + H+ + 3-Dehydroshikimate | cytosol | 1.1.1.25, 1.1.1.282 | 1590_._343_._peg_._143 or 1590_._343_._peg_._144 or 1590_._343_._peg_._147 | -
Phosphoenolpyruvate:D-erythrose-4-phosphate C-(1-carboxyvinyl)transferase (phosphate hydrolysing, 2-carboxy-2-oxoethyl-forming) | H2O + Phosphoenolpyruvate + D-Erythrose4-phosphate → Phosphate + DAHP | cytosol | 2.5.1.54, 4.1.2.15 | 1590_._343_._peg_._649 | -
2-Dehydro-3-deoxy-D-arabino-heptonate 7-phosphate phosphate-lyase (cyclyzing) | DAHP → Phosphate + 5-Dehydroquinate | cytosol | 4.2.3.4 | 1590_._343_._peg_._648 | -
3-Dehydroquinate hydro-lyase | 5-Dehydroquinate → H2O + 3-Dehydroshikimate | cytosol | 4.2.1.10 | 1590_._343_._peg_._148 | -

Genes: 1590_._343_._peg_._1544, 1590_._343_._peg_._1545, 1590_._343_._peg_._522, 1590_._343_._peg_._523, 1590_._343_._peg_._648, 1590_._343_._peg_._1539, 1590_._343_._peg_._143, 1590_._343_._peg_._144, 1590_._343_._peg_._147, 1590_._343_._peg_._526, 1590_._343_._peg_._1543, 1590_._343_._peg_._1541, 1590_._343_._peg_._148, 1590_._343_._peg_._649, 1590_._343_._peg_._1542

Subsystem: Phenylalanine, tyrosine and tryptophan biosynthesis